2015_04_16_model (marichards/methanococcus): Glyoxylate and dicarboxylate metabolism
Organism: an organism or community that the file does not name
3 reactions and 2 genes.
The model file names no subsystems; reactions are grouped by the subsystem or pathway that their identifiers have in BiGG, VMH, KEGG or MetaCyc, so a group may be only a fragment of its pathway.

- Tartrate → H2O + Oxaloacetate in the cytosol. R-Tartrate hydro-lyase (EC 4.2.1.32, 4.2.1.81), encoded by mmp1548 or mmp0130.
- H2O + NAD + Glycolaldehyde → 2 H + NADH + Glycolate in the cytosol. glycolaldehyde:NAD+ oxidoreductase (EC 1.2.1.21), no gene assigned.
- NAD + Glycolate ⇌ H + NADH + Glyoxalate in the cytosol. Glycolate:NAD+ oxidoreductase (EC 1.1.1.26, 1.1.1.29), no gene assigned.